Model Exported from COBRA Toolbox (emilpaulitz/PCM): galactolipid synthesis, prokaryotic pathway
Organism: an organism or community that the file does not name
37 reactions and 4 genes.

1. monogalactosyldiacylglycerol synthase, EC 2.4.1.46
   UDP-alpha-D-galactose [chloroplast] + [GL0201] DG(16:0/16:0) [chloroplastMembrane] + 0.447002 prot_standard [chloroplast] => Uridine diphosphate [chloroplast] + H+, proton [chloroplast] + [GL0501] MGDG(16:0/16:0) [chloroplastMembrane]

2. palmitoyl-(glycerolipid) 7-desaturase, EC 1.14.19.42
   O2, oxygen [chloroplast] + 2 H+, proton [chloroplast] + 2 Reduced ferredoxin [chloroplast] + [GL0501] MGDG(16:0/16:0) [chloroplastMembrane] + 58.6095 prot_G00779 [chloroplast] => 2 H2O, water [chloroplast] + 2 Oxidized ferredoxin [chloroplast] + [GL0501] MGDG(16:0/16:1(7Z)) [chloroplastMembrane]
   Genes: ATSah_0_3G25010

3. palmitoyl-(glycerolipid) 7-desaturase, EC 1.14.19.42
   O2, oxygen [chloroplast] + 2 H+, proton [chloroplast] + 2 Reduced ferredoxin [chloroplast] + [GL0501] MGDG(16:0/16:1(7Z)) [chloroplastMembrane] + 58.6095 prot_G00779 [chloroplast] => 2 H2O, water [chloroplast] + 2 Oxidized ferredoxin [chloroplast] + [GL0501] MGDG(16:1(7Z)/16:1(7Z)) [chloroplastMembrane]
   Genes: ATSah_0_3G25010

4. digalactosyldiacylglycerol synthase, EC 2.4.1.241
   UDP-alpha-D-galactose [chloroplast] + [GL0501] MGDG(16:1(7Z)/16:1(7Z)) [chloroplastMembrane] + 0.447002 prot_standard [chloroplast] => Uridine diphosphate [chloroplast] + H+, proton [chloroplast] + [GL0501] DGDG(16:1(7Z)/16:1(7Z)) [chloroplastMembrane]

5. palmitoyl-(glycerolipid) 7-desaturase, EC 1.14.19.42
   O2, oxygen [chloroplast] + 2 H+, proton [chloroplast] + 2 Reduced ferredoxin [chloroplast] + [GL0501] MGDG(18:1(9Z)/16:0), prokaryotic [chloroplastMembrane] + 58.6095 prot_G00779 [chloroplast] => 2 H2O, water [chloroplast] + 2 Oxidized ferredoxin [chloroplast] + [GL0501] MGDG(18:1(9Z)/16:1(7Z)), prokaryotic [chloroplastMembrane]
   Genes: ATSah_0_3G25010

6. omega-6 fatty acid desaturase, chloroplastic, EC 1.14.19.23
   O2, oxygen [chloroplast] + 2 H+, proton [chloroplast] + 2 Reduced ferredoxin [chloroplast] + [GL0501] MGDG(18:1(9Z)/16:1(7Z)), prokaryotic [chloroplastMembrane] + 91.6688 prot_G01168 [chloroplast] => 2 H2O, water [chloroplast] + 2 Oxidized ferredoxin [chloroplast] + [GL0501] MGDG(18:2(9Z,12Z)/16:1(7Z)), prokaryotic [chloroplastMembrane]
   Genes: ATSah_0_4G39280

7. omega-6 fatty acid desaturase, chloroplastic, EC 1.14.19.23
   O2, oxygen [chloroplast] + 2 H+, proton [chloroplast] + 2 Reduced ferredoxin [chloroplast] + [GL0501] MGDG(18:2(9Z,12Z)/16:1(7Z)), prokaryotic [chloroplastMembrane] + 91.6688 prot_G01168 [chloroplast] => 2 H2O, water [chloroplast] + 2 Oxidized ferredoxin [chloroplast] + [GL0501] MGDG(18:2(9Z,12Z)/16:2(7Z,10Z)), prokaryotic [chloroplastMembrane]
   Genes: ATSah_0_4G39280

8. sn-2 acyl-lipid omega-3 desaturase, chloroplastic, EC 1.14.19.35
   O2, oxygen [chloroplast] + 2 H+, proton [chloroplast] + 2 Reduced ferredoxin [chloroplast] + [GL0501] MGDG(18:2(9Z,12Z)/16:2(7Z,10Z)), prokaryotic [chloroplastMembrane] + 70.4363 prot_G00831 [chloroplast] => 2 H2O, water [chloroplast] + 2 Oxidized ferredoxin [chloroplast] + [GL0501] MGDG(18:2(9Z,12Z)/16:3(7Z,10Z,13Z)), prokaryotic [chloroplastMembrane]
   Genes: ATSah_0_3G20030

9. sn-2 acyl-lipid omega-3 desaturase, chloroplastic, EC 1.14.19.35
   O2, oxygen [chloroplast] + 2 H+, proton [chloroplast] + 2 Reduced ferredoxin [chloroplast] + [GL0501] MGDG(18:2(9Z,12Z)/16:3(7Z,10Z,13Z)), prokaryotic [chloroplastMembrane] + 70.4363 prot_G00831 [chloroplast] => 2 H2O, water [chloroplast] + 2 Oxidized ferredoxin [chloroplast] + [GL0501] MGDG(18:3(9Z,12Z,15Z)/16:3(7Z,10Z,13Z)), prokaryotic [chloroplastMembrane]
   Genes: ATSah_0_3G20030

10. sn-2 acyl-lipid omega-3 desaturase, chloroplastic, EC 1.14.19.35
   O2, oxygen [chloroplast] + 2 H+, proton [chloroplast] + 2 Reduced ferredoxin [chloroplast] + [GL0501] MGDG(18:2(9Z,12Z)/16:3(7Z,10Z,13Z)), prokaryotic [chloroplastMembrane] + 67.7696 prot_G01377 [chloroplast] => 2 H2O, water [chloroplast] + 2 Oxidized ferredoxin [chloroplast] + [GL0501] MGDG(18:3(9Z,12Z,15Z)/16:3(7Z,10Z,13Z)), prokaryotic [chloroplastMembrane]
   Genes: ATSah_0_5G14320

11. sn-2 acyl-lipid omega-3 desaturase, chloroplastic, EC 1.14.19.35
   O2, oxygen [chloroplast] + 2 H+, proton [chloroplast] + 2 Reduced ferredoxin [chloroplast] + [GL0501] MGDG(18:2(9Z,12Z)/16:2(7Z,10Z)), prokaryotic [chloroplastMembrane] + 67.7696 prot_G01377 [chloroplast] => 2 H2O, water [chloroplast] + 2 Oxidized ferredoxin [chloroplast] + [GL0501] MGDG(18:2(9Z,12Z)/16:3(7Z,10Z,13Z)), prokaryotic [chloroplastMembrane]
   Genes: ATSah_0_5G14320

12. sn-2 acyl-lipid omega-3 desaturase, chloroplastic, EC 1.14.19.35
   O2, oxygen [chloroplast] + 2 H+, proton [chloroplast] + 2 Reduced ferredoxin [chloroplast] + [GL0501] MGDG(18:2(9Z,12Z)/16:2(7Z,10Z)), prokaryotic [chloroplastMembrane] + 70.4363 prot_G00831 [chloroplast] => 2 H2O, water [chloroplast] + 2 Oxidized ferredoxin [chloroplast] + [GL0501] MGDG(18:3(9Z,12Z,15Z)/16:2(7Z,10Z)), prokaryotic [chloroplastMembrane]
   Genes: ATSah_0_3G20030

13. sn-2 acyl-lipid omega-3 desaturase, chloroplastic, EC 1.14.19.35
   O2, oxygen [chloroplast] + 2 H+, proton [chloroplast] + 2 Reduced ferredoxin [chloroplast] + [GL0501] MGDG(18:3(9Z,12Z,15Z)/16:2(7Z,10Z)), prokaryotic [chloroplastMembrane] + 70.4363 prot_G00831 [chloroplast] => 2 H2O, water [chloroplast] + 2 Oxidized ferredoxin [chloroplast] + [GL0501] MGDG(18:3(9Z,12Z,15Z)/16:3(7Z,10Z,13Z)), prokaryotic [chloroplastMembrane]
   Genes: ATSah_0_3G20030

14. sn-2 acyl-lipid omega-3 desaturase, chloroplastic, EC 1.14.19.35
   O2, oxygen [chloroplast] + 2 H+, proton [chloroplast] + 2 Reduced ferredoxin [chloroplast] + [GL0501] MGDG(18:3(9Z,12Z,15Z)/16:2(7Z,10Z)), prokaryotic [chloroplastMembrane] + 67.7696 prot_G01377 [chloroplast] => 2 H2O, water [chloroplast] + 2 Oxidized ferredoxin [chloroplast] + [GL0501] MGDG(18:3(9Z,12Z,15Z)/16:3(7Z,10Z,13Z)), prokaryotic [chloroplastMembrane]
   Genes: ATSah_0_5G14320

15. sn-2 acyl-lipid omega-3 desaturase, chloroplastic, EC 1.14.19.35
   O2, oxygen [chloroplast] + 2 H+, proton [chloroplast] + 2 Reduced ferredoxin [chloroplast] + [GL0501] MGDG(18:2(9Z,12Z)/16:2(7Z,10Z)), prokaryotic [chloroplastMembrane] + 67.7696 prot_G01377 [chloroplast] => 2 H2O, water [chloroplast] + 2 Oxidized ferredoxin [chloroplast] + [GL0501] MGDG(18:3(9Z,12Z,15Z)/16:2(7Z,10Z)), prokaryotic [chloroplastMembrane]
   Genes: ATSah_0_5G14320

16. omega-6 fatty acid desaturase, chloroplastic, EC 1.14.19.23
   O2, oxygen [chloroplast] + 2 H+, proton [chloroplast] + 2 Reduced ferredoxin [chloroplast] + [GL0501] MGDG(18:1(9Z)/16:1(7Z)), prokaryotic [chloroplastMembrane] + 91.6688 prot_G01168 [chloroplast] => 2 H2O, water [chloroplast] + 2 Oxidized ferredoxin [chloroplast] + [GL0501] MGDG(18:1(9Z)/16:2(7Z,10Z)), prokaryotic [chloroplastMembrane]
   Genes: ATSah_0_4G39280

17. omega-6 fatty acid desaturase, chloroplastic, EC 1.14.19.23
   O2, oxygen [chloroplast] + 2 H+, proton [chloroplast] + 2 Reduced ferredoxin [chloroplast] + [GL0501] MGDG(18:1(9Z)/16:2(7Z,10Z)), prokaryotic [chloroplastMembrane] + 91.6688 prot_G01168 [chloroplast] => 2 H2O, water [chloroplast] + 2 Oxidized ferredoxin [chloroplast] + [GL0501] MGDG(18:2(9Z,12Z)/16:2(7Z,10Z)), prokaryotic [chloroplastMembrane]
   Genes: ATSah_0_4G39280

18. omega-6 fatty acid desaturase, chloroplastic, EC 1.14.19.23
   O2, oxygen [chloroplast] + 2 H+, proton [chloroplast] + 2 Reduced ferredoxin [chloroplast] + [GL0501] MGDG(16:1(7Z)/16:1(7Z)) [chloroplastMembrane] + 91.6688 prot_G01168 [chloroplast] => 2 H2O, water [chloroplast] + 2 Oxidized ferredoxin [chloroplast] + [GL0501] MGDG(16:1(7Z)/16:2(7Z,10Z)) [chloroplastMembrane]
   Genes: ATSah_0_4G39280

19. omega-6 fatty acid desaturase, chloroplastic, EC 1.14.19.23
   O2, oxygen [chloroplast] + 2 H+, proton [chloroplast] + 2 Reduced ferredoxin [chloroplast] + [GL0501] MGDG(16:1(7Z)/16:2(7Z,10Z)) [chloroplastMembrane] + 91.6688 prot_G01168 [chloroplast] => 2 H2O, water [chloroplast] + 2 Oxidized ferredoxin [chloroplast] + [GL0501] MGDG(16:2(7Z,10Z)/16:2(7Z,10Z)) [chloroplastMembrane]
   Genes: ATSah_0_4G39280

20. sn-2 acyl-lipid omega-3 desaturase, chloroplastic, EC 1.14.19.35
   O2, oxygen [chloroplast] + 2 H+, proton [chloroplast] + 2 Reduced ferredoxin [chloroplast] + [GL0501] MGDG(16:2(7Z,10Z)/16:2(7Z,10Z)) [chloroplastMembrane] + 70.4363 prot_G00831 [chloroplast] => 2 H2O, water [chloroplast] + 2 Oxidized ferredoxin [chloroplast] + [GL0501] MGDG(16:2(7Z,10Z)/16:3(7Z,10Z,13Z)) [chloroplastMembrane]
   Genes: ATSah_0_3G20030

21. sn-2 acyl-lipid omega-3 desaturase, chloroplastic, EC 1.14.19.35
   O2, oxygen [chloroplast] + 2 H+, proton [chloroplast] + 2 Reduced ferredoxin [chloroplast] + [GL0501] MGDG(16:2(7Z,10Z)/16:2(7Z,10Z)) [chloroplastMembrane] + 67.7696 prot_G01377 [chloroplast] => 2 H2O, water [chloroplast] + 2 Oxidized ferredoxin [chloroplast] + [GL0501] MGDG(16:2(7Z,10Z)/16:3(7Z,10Z,13Z)) [chloroplastMembrane]
   Genes: ATSah_0_5G14320

22. omega-6 fatty acid desaturase, chloroplastic, EC 1.14.19.23
   O2, oxygen [chloroplast] + 2 H+, proton [chloroplast] + 2 Reduced ferredoxin [chloroplast] + [GL0501] DGDG(18:1(9Z)/16:0), prokaryotic [chloroplastMembrane] + 91.6688 prot_G01168 [chloroplast] => 2 H2O, water [chloroplast] + 2 Oxidized ferredoxin [chloroplast] + [GL0501] DGDG(18:2(9Z,12Z)/16:0), prokaryotic [chloroplastMembrane]
   Genes: ATSah_0_4G39280

23. sn-2 acyl-lipid omega-3 desaturase, chloroplastic, EC 1.14.19.35
   O2, oxygen [chloroplast] + 2 H+, proton [chloroplast] + 2 Reduced ferredoxin [chloroplast] + [GL0501] DGDG(18:2(9Z,12Z)/16:0), prokaryotic [chloroplastMembrane] + 70.4363 prot_G00831 [chloroplast] => 2 H2O, water [chloroplast] + 2 Oxidized ferredoxin [chloroplast] + [GL0501] DGDG(18:3(9Z,12Z,15Z)/16:0), prokaryotic [chloroplastMembrane]
   Genes: ATSah_0_3G20030

24. sn-2 acyl-lipid omega-3 desaturase, chloroplastic, EC 1.14.19.35
   O2, oxygen [chloroplast] + 2 H+, proton [chloroplast] + 2 Reduced ferredoxin [chloroplast] + [GL0501] DGDG(18:2(9Z,12Z)/16:0), prokaryotic [chloroplastMembrane] + 67.7696 prot_G01377 [chloroplast] => 2 H2O, water [chloroplast] + 2 Oxidized ferredoxin [chloroplast] + [GL0501] DGDG(18:3(9Z,12Z,15Z)/16:0), prokaryotic [chloroplastMembrane]
   Genes: ATSah_0_5G14320

25. omega-6 fatty acid desaturase, chloroplastic, EC 1.14.19.23
   O2, oxygen [chloroplast] + 2 H+, proton [chloroplast] + 2 Reduced ferredoxin [chloroplast] + [GL0501] DGDG(18:1(9Z)/16:2(7Z,10Z)), prokaryotic [chloroplastMembrane] + 91.6688 prot_G01168 [chloroplast] => 2 H2O, water [chloroplast] + 2 Oxidized ferredoxin [chloroplast] + [GL0501] DGDG(18:2(9Z,12Z)/16:2(7Z,10Z)), prokaryotic [chloroplastMembrane]
   Genes: ATSah_0_4G39280

26. sn-2 acyl-lipid omega-3 desaturase, chloroplastic, EC 1.14.19.35
   O2, oxygen [chloroplast] + 2 H+, proton [chloroplast] + 2 Reduced ferredoxin [chloroplast] + [GL0501] DGDG(18:2(9Z,12Z)/16:2(7Z,10Z)), prokaryotic [chloroplastMembrane] + 70.4363 prot_G00831 [chloroplast] => 2 H2O, water [chloroplast] + 2 Oxidized ferredoxin [chloroplast] + [GL0501] DGDG(18:3(9Z,12Z,15Z)/16:2(7Z,10Z)), prokaryotic [chloroplastMembrane]
   Genes: ATSah_0_3G20030

27. sn-2 acyl-lipid omega-3 desaturase, chloroplastic, EC 1.14.19.35
   O2, oxygen [chloroplast] + 2 H+, proton [chloroplast] + 2 Reduced ferredoxin [chloroplast] + [GL0501] DGDG(18:2(9Z,12Z)/16:2(7Z,10Z)), prokaryotic [chloroplastMembrane] + 67.7696 prot_G01377 [chloroplast] => 2 H2O, water [chloroplast] + 2 Oxidized ferredoxin [chloroplast] + [GL0501] DGDG(18:3(9Z,12Z,15Z)/16:2(7Z,10Z)), prokaryotic [chloroplastMembrane]
   Genes: ATSah_0_5G14320

28. omega-6 fatty acid desaturase, chloroplastic, EC 1.14.19.23
   O2, oxygen [chloroplast] + 2 H+, proton [chloroplast] + 2 Reduced ferredoxin [chloroplast] + [GL0501] MGDG(16:0/16:1(7Z)) [chloroplastMembrane] + 91.6688 prot_G01168 [chloroplast] => 2 H2O, water [chloroplast] + 2 Oxidized ferredoxin [chloroplast] + [GL0501] MGDG(16:0/16:2(7Z,10Z)) [chloroplastMembrane]
   Genes: ATSah_0_4G39280

29. sn-2 acyl-lipid omega-3 desaturase, chloroplastic, EC 1.14.19.35
   O2, oxygen [chloroplast] + 2 H+, proton [chloroplast] + 2 Reduced ferredoxin [chloroplast] + [GL0501] MGDG(16:0/16:2(7Z,10Z)) [chloroplastMembrane] + 70.4363 prot_G00831 [chloroplast] => 2 H2O, water [chloroplast] + 2 Oxidized ferredoxin [chloroplast] + [GL0501] MGDG(16:0/16:3(7Z,10Z,13Z)) [chloroplastMembrane]
   Genes: ATSah_0_3G20030

30. sn-2 acyl-lipid omega-3 desaturase, chloroplastic, EC 1.14.19.35
   O2, oxygen [chloroplast] + 2 H+, proton [chloroplast] + 2 Reduced ferredoxin [chloroplast] + [GL0501] MGDG(16:0/16:2(7Z,10Z)) [chloroplastMembrane] + 67.7696 prot_G01377 [chloroplast] => 2 H2O, water [chloroplast] + 2 Oxidized ferredoxin [chloroplast] + [GL0501] MGDG(16:0/16:3(7Z,10Z,13Z)) [chloroplastMembrane]
   Genes: ATSah_0_5G14320

31. omega-6 fatty acid desaturase, chloroplastic, EC 1.14.19.23
   O2, oxygen [chloroplast] + 2 H+, proton [chloroplast] + 2 Reduced ferredoxin [chloroplast] + [GL0501] DGDG(16:1(7Z)/16:1(7Z)) [chloroplastMembrane] + 91.6688 prot_G01168 [chloroplast] => 2 H2O, water [chloroplast] + 2 Oxidized ferredoxin [chloroplast] + [GL0501] DGDG(16:1(7Z)_16:2(7Z,10Z)) [chloroplastMembrane]
   Genes: ATSah_0_4G39280

32. omega-6 fatty acid desaturase, chloroplastic, EC 1.14.19.23
   O2, oxygen [chloroplast] + 2 H+, proton [chloroplast] + 2 Reduced ferredoxin [chloroplast] + [GL0501] DGDG(16:1(7Z)_16:2(7Z,10Z)) [chloroplastMembrane] + 91.6688 prot_G01168 [chloroplast] => 2 H2O, water [chloroplast] + 2 Oxidized ferredoxin [chloroplast] + [GL0501] DGDG(16:2(7Z,10Z)/16:2(7Z,10Z)) [chloroplastMembrane]
   Genes: ATSah_0_4G39280

33. sn-2 acyl-lipid omega-3 desaturase, chloroplastic, EC 1.14.19.35
   O2, oxygen [chloroplast] + 2 H+, proton [chloroplast] + 2 Reduced ferredoxin [chloroplast] + [GL0501] DGDG(16:2(7Z,10Z)/16:2(7Z,10Z)) [chloroplastMembrane] + 70.4363 prot_G00831 [chloroplast] => 2 H2O, water [chloroplast] + 2 Oxidized ferredoxin [chloroplast] + [GL0501] DGDG(16:2(7Z,10Z)/16:3(7Z,10Z,13Z)) [chloroplastMembrane]
   Genes: ATSah_0_3G20030

34. sn-2 acyl-lipid omega-3 desaturase, chloroplastic, EC 1.14.19.35
   O2, oxygen [chloroplast] + 2 H+, proton [chloroplast] + 2 Reduced ferredoxin [chloroplast] + [GL0501] DGDG(16:2(7Z,10Z)/16:2(7Z,10Z)) [chloroplastMembrane] + 67.7696 prot_G01377 [chloroplast] => 2 H2O, water [chloroplast] + 2 Oxidized ferredoxin [chloroplast] + [GL0501] DGDG(16:2(7Z,10Z)/16:3(7Z,10Z,13Z)) [chloroplastMembrane]
   Genes: ATSah_0_5G14320

35. sn-2 acyl-lipid omega-3 desaturase, chloroplastic, EC 1.14.19.35
   O2, oxygen [chloroplast] + 2 H+, proton [chloroplast] + 2 Reduced ferredoxin [chloroplast] + [GL0501] DGDG(18:2(9Z,12Z)/16:3(7Z,10Z,13Z)), prokaryotic [chloroplastMembrane] + 70.4363 prot_G00831 [chloroplast] => 2 H2O, water [chloroplast] + 2 Oxidized ferredoxin [chloroplast] + [GL0501] DGDG(18:3(9Z,12Z,15Z)/16:3(7Z,10Z,13Z)), prokaryotic [chloroplastMembrane]
   Genes: ATSah_0_3G20030

36. sn-2 acyl-lipid omega-3 desaturase, chloroplastic, EC 1.14.19.35
   O2, oxygen [chloroplast] + 2 H+, proton [chloroplast] + 2 Reduced ferredoxin [chloroplast] + [GL0501] DGDG(18:2(9Z,12Z)/16:3(7Z,10Z,13Z)), prokaryotic [chloroplastMembrane] + 67.7696 prot_G01377 [chloroplast] => 2 H2O, water [chloroplast] + 2 Oxidized ferredoxin [chloroplast] + [GL0501] DGDG(18:3(9Z,12Z,15Z)/16:3(7Z,10Z,13Z)), prokaryotic [chloroplastMembrane]
   Genes: ATSah_0_5G14320

37. monogalactosyldiacylglycerol synthase, EC 2.4.1.46
   UDP-alpha-D-galactose [chloroplast] + [GL0201] DG(18:1(9Z)/16:0), prokaryotic [chloroplastMembrane] + 0.447002 prot_standard [chloroplast] => Uridine diphosphate [chloroplast] + H+, proton [chloroplast] + [GL0501] MGDG(18:1(9Z)/16:0), prokaryotic [chloroplastMembrane]